Path2Models BMID000000141211: genome-scale metabolic model of Staphylococcus lugdunensis (strain HKU09-01)
Generated automatically from KEGG and MetaCyc with the SuBliMinaL Toolbox for the Path2Models project (PMID 24180668). The file also holds 1702 placeholder transport steps without genes, one for each metabolite, which are not listed.

The model has 1722 reactions, 3344 metabolites and 1223 genes. Metabolites by compartment: intracellular 1656, extracellular 1655, biomass 33.
The model assigns no subsystems; reactions are grouped by the KEGG pathway of their KEGG reaction, so a group may be only a fragment of its pathway. Arrows are two-way because the pipeline did not curate directions.

Subsystems (reactions, genes):
- Reactions with no subsystem: 697, 417
- Purine metabolism: 95, 106
- Pyrimidine metabolism: 73, 73
- Glycolysis / Gluconeogenesis: 46, 80
- Arginine and proline metabolism: 46, 52
- Fatty acid biosynthesis: 44, 17
- Pyruvate metabolism: 43, 77
- Glycine, serine and threonine metabolism: 33, 67
- Amino sugar and nucleotide sugar metabolism: 33, 55
- Pentose phosphate pathway: 29, 44
- Phenylalanine, tyrosine and tryptophan biosynthesis: 29, 35
- Methane metabolism: 28, 63
- Carbon fixation pathways in prokaryotes: 28, 60
- Cysteine and methionine metabolism: 28, 37
- One carbon pool by folate: 27, 21
- Citrate cycle (TCA cycle): 26, 42
- Alanine, aspartate and glutamate metabolism: 26, 40
- Aminoacyl-tRNA biosynthesis: 26, 51
- Folate biosynthesis: 25, 28
- Butanoate metabolism: 24, 36
- Valine, leucine and isoleucine biosynthesis: 24, 23
- Glycerophospholipid metabolism: 23, 23
- Carbon fixation in photosynthetic organisms: 21, 33
- Porphyrin and chlorophyll metabolism: 20, 29
- Galactose metabolism: 19, 27
- Valine, leucine and isoleucine degradation: 19, 23
- Glyoxylate and dicarboxylate metabolism: 19, 34
- Lysine biosynthesis: 19, 29
- Pantothenate and CoA biosynthesis: 18, 32
- Peptidoglycan biosynthesis: 18, 26
- Nicotinate and nicotinamide metabolism: 17, 14
- Terpenoid backbone biosynthesis: 16, 22
- Nitrogen metabolism: 16, 22
- Fructose and mannose metabolism: 15, 25
- Starch and sucrose metabolism: 15, 20
- Ubiquinone and other terpenoid-quinone biosynthesis: 15, 17
- Vitamin B6 metabolism: 15, 7
- Glutathione metabolism: 14, 14
- Propanoate metabolism: 13, 19
- Glycerolipid metabolism: 13, 20
- Biotin metabolism: 13, 11
- Thiamine metabolism: 12, 15
- Tryptophan metabolism: 11, 11
- Sulfur metabolism: 11, 14
- Ascorbate and aldarate metabolism: 10, 17
- Tyrosine metabolism: 10, 11
- Riboflavin metabolism: 10, 10
- Pentose and glucuronate interconversions: 9, 14
- Selenocompound metabolism: 9, 11
- Carotenoid biosynthesis: 9, 8
- Phenylalanine metabolism: 8, 8
- Inositol phosphate metabolism: 7, 5
- Biosynthesis of unsaturated fatty acids: 7, 8
- Lysine degradation: 7, 9
- alpha-Linolenic acid metabolism: 7, 4
- Fatty acid degradation: 6, 12
- Benzoate degradation: 6, 4
- D-Glutamine and D-glutamate metabolism: 6, 16
- C5-Branched dibasic acid metabolism: 6, 13
- Chlorocyclohexane and chlorobenzene degradation: 6, 4
- Chloroalkane and chloroalkene degradation: 6, 6
- Naphthalene degradation: 6, 3
- Steroid degradation: 6, 1
- Cyanoamino acid metabolism: 5, 6
- Taurine and hypotaurine metabolism: 5, 14
- beta-Alanine metabolism: 5, 3
- Tropane, piperidine and pyridine alkaloid biosynthesis: 5, 5
- Aminobenzoate degradation: 4, 3
- D-Alanine metabolism: 4, 11
- Streptomycin biosynthesis: 4, 4
- Lipoic acid metabolism: 4, 8
- Xylene degradation: 4, 2
- Glucosinolate biosynthesis: 3, 2
- Histidine metabolism: 3, 6
- D-Arginine and D-ornithine metabolism: 3, 1
- Arachidonic acid metabolism: 3, 3
- Polycyclic aromatic hydrocarbon degradation: 3, 1
- Retinol metabolism: 3, 6
- Fatty acid elongation: 2, 2
- Synthesis and degradation of ketone bodies: 2, 3
- Atrazine degradation: 2, 8
- Novobiocin biosynthesis: 2, 4
- Isoquinoline alkaloid biosynthesis: 2, 2
- Dioxin degradation: 2, 1
- Bisphenol degradation: 2, 1
- Toluene degradation: 2, 1
- Limonene and pinene degradation: 2, 3
- Sesquiterpenoid and triterpenoid biosynthesis: 2, 2
- Primary bile acid biosynthesis: 2, 3
- Ether lipid metabolism: 2, 1
- Glycosphingolipid biosynthesis - ganglio series: 2, 1
- Glycosaminoglycan degradation: 2, 1
- Penicillin and cephalosporin biosynthesis: 2, 3
- Styrene degradation: 2, 2
- Biosynthesis of siderophore group nonribosomal peptides: 1, 2
- Benzoxazinoid biosynthesis: 1, 3
- Butirosin and neomycin biosynthesis: 1, 1
- Tetracycline biosynthesis: 1, 6
- Aflatoxin biosynthesis: 1, 6
- Steroid biosynthesis: 1, 2
- Zeatin biosynthesis: 1, 1
- Phosphonate and phosphinate metabolism: 1, 1
- Biosynthesis of ansamycins: 1, 1
- Insect hormone biosynthesis: 1, 0
- Caprolactam degradation: 1, 1

Biomass reaction BIOMASS_REACTION: glycine + L-tyrosine zwitterion + L-aspartate(1-) + L-lysinium(1+) + L-threonine zwitterion + L-isoleucine zwitterion + L-leucine zwitterion + L-valine zwitterion + L-argininium(1+) + L-asparagine zwitterion + glutamate(1-) + L-glutamine zwitterion + L-proline + L-histidine zwitterion + L-alanine zwitterion + L-serine + L-cysteine zwitterion + L-methionine zwitterion + L-phenylalanine + L-tryptophan zwitterion + AMP + GMP(3-) + CMP + UMP(2-) + dAMP + dGMP(2-) + dCMP(2-) + dTMP + glycogen + ATP => ADP + phosphate + biomass